Biosynthesis and degradation of murein sacculus and peptidoglycan in Clostridium acetobutylicum ATCC 824
Subsystem of Cacetobut_824 (ErlonMendes/Engenharia-Quimica-MATLAB), a genome-scale metabolic model of Clostridium acetobutylicum ATCC 824. It holds 17 reactions and 16 genes.

- (S)-2-Acetolactate <-> beta-Alanine in the cytoplasm. alanine racemase (EC 5.1.1.1), encoded by CAC0492 or CAC3331.
- ATP + 2 beta-Alanine <-> ADP + H+ + Phosphate + D-Alanine in the cytoplasm. D-alanine-D-alanine ligase (reversible) (EC 6.3.2.4), encoded by CAC2895.
- ATP + D-Alanine + UDP-N-acetylmuramoyl-L-alanyl-D-gamma-glutamyl-meso-2,6-diaminopimelate -> ADP + H+ + Phosphate + UDP-N-acetylmuramoyl-L-alanyl-D-glutamyl-meso-2,6-diaminopimeloyl-D-alanyl-D-alanine in the cytoplasm. UDP-N-acetylmuramoyl-L-alanyl-D-glutamyl-meso-2,6-diaminopimeloyl-D-alanyl-D-alanine synthetase (EC 6.3.2.10), encoded by CAC2128.
- UDP-N-acetylmuramoyl-L-alanyl-D-glutamyl-meso-2,6-diaminopimeloyl-D-alanyl-D-alanine + Undecaprenyl phosphate -> UMP + Undecaprenyl-diphospho-N-acetylmuramoyl-L-alanyl-D-glutamyl-meso-2,6-diaminopimeloyl-D-alanyl-D-alanine in the cytoplasm. phospho-N-acetylmuramoyl-pentapeptide-transferase (meso-2,6-diaminopimelate) (EC 2.7.8.13), encoded by CAC2127.
- ATP + D-Alanine + UDP-N-acetylmuramoyl-L-alanyl-gamma-D-glutamyl-L-lysine -> ADP + H+ + Phosphate + UDP-N-acetylmuramoyl-L-alanyl-gamma-D-glutamyl-L-lysyl-D-alanyl-D-alanine in the cytoplasm. UDP-N-acetylmuramoyl-L-alanyl-D-glutamyl-L-lysyl-D-alanyl-D-alanine (EC 6.3.2.10), encoded by CAC2128.
- Undecaprenyl phosphate + UDP-N-acetylmuramoyl-L-alanyl-gamma-D-glutamyl-L-lysyl-D-alanyl-D-alanine -> UMP + MurAc(oyl-L-Ala-D-gamma-Glu-L-Lys-D-Ala-D-Ala)-diphospho-undecaprenol in the cytoplasm. UDPMurAc(oyl-L-Ala-D-gamma-Glu-L-Lys-D-Ala-D-Ala):undecaprenyl- phosphate phospho-N-acetylmuramoyl-pentapeptide-transferase (EC 2.7.8.13), encoded by CAC2127.
- ATP + D-Alanine + UDP-N-acetylmuramoyl-L-alanyl-D-glutamyl-L-lysine -> ADP + H+ + Phosphate + UDP-N-acetylmuramoyl-L-alanyl-D-glutamyl-L-lysyl-D-alanyl-D-alanine in the cytoplasm. UDP-N-acetylmuramoyl-L-alanyl-D-glutamyl-L-lysyl-D-alanyl-D-alanine (EC 6.3.2.10), encoded by CAC2128.
- Undecaprenyl phosphate + UDP-N-acetylmuramoyl-L-alanyl-D-glutamyl-L-lysyl-D-alanyl-D-alanine -> UMP + Undecaprenyl-diphospho-N-acetylmuramoyl-L-alanyl-D-glutamyl-L-lysyl-D-alanyl-D-alanine in the cytoplasm. UDPMurAc(oyl-L-Ala-D-gamma-Glu-L-Lys-D-Ala-D-Ala):undecaprenyl- phosphate phospho-N-acetylmuramoyl-pentapeptide-transferase (EC 2.7.8.13), encoded by CAC2127.
- D-Glutamate <-> L-Glutamate in the cytoplasm. glutamate racemase (EC 5.1.1.3), encoded by CAC3250.
- D-Glucosamine 1-phosphate <-> D-Glucosamine 6-phosphate in the cytoplasm. phosphoglucosamine mutase (EC 5.4.2.10), encoded by CAC0484.
- Acetyl-CoA + D-Glucosamine 1-phosphate -> H+ + CoA + N-Acetyl-D-glucosamine 1-phosphate in the cytoplasm. glucosamine-1-phosphate N-acetyltransferase (EC 2.3.1.157, 2.3.1.4), encoded by CAC3222.
- H+ + UTP + N-Acetyl-D-glucosamine 1-phosphate -> Diphosphate + UDP-N-acetyl-D-glucosamine in the cytoplasm. UDP-N-acetylglucosamine diphosphorylase (EC 2.7.7.23), encoded by CAC3222.
- Phosphoenolpyruvate + UDP-N-acetyl-D-glucosamine -> Phosphate + UDP-N-acetyl-3-O-(1-carboxyvinyl)-D-glucosamine in the cytoplasm. UDP-N-acetylglucosamine 1-carboxyvinyltransferase (EC 2.5.1.7), encoded by CAC3539 or CAC2862.
- H+ + NADPH + UDP-N-acetyl-3-O-(1-carboxyvinyl)-D-glucosamine -> NADP+ + UDP-N-acetylmuramate in the cytoplasm. UDP-N-acetylenolpyruvoylglucosamine reductase (EC 1.3.1.98), encoded by CAC0510.
- ATP + (S)-2-Acetolactate + UDP-N-acetylmuramate -> ADP + H+ + Phosphate + UDP-N-acetylmuramoyl-L-alanine in the cytoplasm. UDP-N-acetylmuramoyl-L-alanine synthetase (EC 6.3.2.8), encoded by CAC3225.
- ATP + D-Glutamate + UDP-N-acetylmuramoyl-L-alanine -> ADP + H+ + Phosphate + UDP-N-acetylmuramoyl-L-alanyl-D-glutamate in the cytoplasm. UDP-N-acetylmuramoyl-L-alanyl-D-glutamate synthetase (EC 6.3.2.9), encoded by CAC3194.
- ATP + meso-2,6-Diaminoheptanedioate + UDP-N-acetylmuramoyl-L-alanyl-D-glutamate -> ADP + H+ + Phosphate + UDP-N-acetylmuramoyl-L-alanyl-D-gamma-glutamyl-meso-2,6-diaminopimelate in the cytoplasm. UDP-N-acetylmuramoyl-L-alanyl-D-glutamyl-meso-2,6-diaminopimelate synthetase (EC 6.3.2.13), encoded by CAC2129 or CAC0962 or CAC2819.